Biosynthesis of nucleotide sugars - Chlamydia trachomatis RC-L2(s)/46
KEGG pathway ctry01250
Organism: Chlamydia trachomatis RC-L2(s)/46 (Prokaryotes > Bacteria > Chlamydiota > Chlamydia)
Projected from a reference pathway through KEGG orthologs, so not all of it need apply to this organism.
Class: Pathway map

## UDP-GlcNAc biosynthesis, prokaryotes, Fru-6P => UDP-GlcNAc (module M00909, complete in this genome)
Step 1: D-Fructose 6-phosphate => D-Glucosamine 6-phosphate. L-Glutamine + D-Fructose 6-phosphate <=> L-Glutamate + D-Glucosamine 6-phosphate (R00768, EC 2.6.1.16). Catalysed by glutamine---fructose-6-phosphate transaminase (isomerizing): CTRC46_04360.
Step 2: D-Glucosamine 6-phosphate => alpha-D-Glucosamine 1-phosphate. alpha-D-Glucosamine 1-phosphate <=> D-Glucosamine 6-phosphate (R02060, EC 5.4.2.10). Catalysed by phosphoglucosamine mutase: glmM (CTRC46_04355).
Step 3: alpha-D-Glucosamine 1-phosphate => N-Acetyl-alpha-D-glucosamine 1-phosphate. Acetyl-CoA + alpha-D-Glucosamine 1-phosphate <=> CoA + N-Acetyl-alpha-D-glucosamine 1-phosphate (R05332, EC 2.3.1.157). Catalysed by glucosamine-1-phosphate N-acetyltransferase: CTRC46_03320.
Step 4: N-Acetyl-alpha-D-glucosamine 1-phosphate => UDP-N-acetyl-alpha-D-glucosamine. UTP + N-Acetyl-alpha-D-glucosamine 1-phosphate <=> Diphosphate + UDP-N-acetyl-alpha-D-glucosamine (R00416, EC 2.7.7.23). Catalysed by UDP-N-acetylglucosamine/UDP-N-acetylgalactosamine diphosphorylase: CTRC46_03785.

## UDP-MurNAc biosynthesis, Fru-6P => UDP-MurNAc (module M00995, partly present)
Step 1: D-Fructose 6-phosphate => D-Glucosamine 6-phosphate. Reaction R00768 (CTRC46_04360), as in step 1 of module M00909.
Step 2: D-Glucosamine 6-phosphate => alpha-D-Glucosamine 1-phosphate. Reaction R02060 (glmM), as in step 2 of module M00909.
Step 3: alpha-D-Glucosamine 1-phosphate => N-Acetyl-alpha-D-glucosamine 1-phosphate. Reaction R05332 (CTRC46_03320), as in step 3 of module M00909.
Step 4: N-Acetyl-alpha-D-glucosamine 1-phosphate => UDP-N-acetyl-alpha-D-glucosamine. Reaction R00416 (CTRC46_03785), as in step 4 of module M00909.
Step 5: UDP-N-acetyl-alpha-D-glucosamine => UDP-N-acetyl-3-(1-carboxyvinyl)-D-glucosamine. Phosphoenolpyruvate + UDP-N-acetyl-alpha-D-glucosamine <=> UDP-N-acetyl-3-(1-carboxyvinyl)-D-glucosamine + Orthophosphate (R00660, EC 2.5.1.7). Catalysed by UDP-N-acetylglucosamine 1-carboxyvinyltransferase: CTRC46_02395.
Step 6: UDP-N-acetyl-3-(1-carboxyvinyl)-D-glucosamine => UDP-N-acetylmuramate. UDP-N-acetylmuramate + NAD+ <=> UDP-N-acetyl-3-(1-carboxyvinyl)-D-glucosamine + NADH + H+ (R03191, EC 1.3.1.98). Catalysed by UDP-N-acetylmuramate dehydrogenase: murB (CTRC46_04440). Alternatively: UDP-N-acetylmuramate + NADP+ <=> UDP-N-acetyl-3-(1-carboxyvinyl)-D-glucosamine + NADPH + H+ (R03192, EC 1.3.1.98). Catalysed by UDP-N-acetylmuramate dehydrogenase: murB.

## CMP-KDO biosynthesis, ribulose-5P => CMP-KDO (module M00063, partly present)
Step 1: D-Ribulose 5-phosphate => D-Arabinose 5-phosphate. D-Arabinose 5-phosphate <=> D-Ribulose 5-phosphate (R01530, EC 5.3.1.13). Catalysed by arabinose-5-phosphate isomerase: CTRC46_02085.
Step 2: D-Arabinose 5-phosphate => 3-Deoxy-D-manno-octulosonate 8-phosphate. 3-Deoxy-D-manno-octulosonate 8-phosphate + Orthophosphate <=> Phosphoenolpyruvate + D-Arabinose 5-phosphate + H2O (R03254, EC 2.5.1.55). Catalysed by 2-dehydro-3-deoxyphosphooctonate aldolase (KDO 8-P synthase): CTRC46_03465.
Step 3: 3-Deoxy-D-manno-octulosonate 8-phosphate => 3-Deoxy-D-manno-octulosonate. Reaction R03350. No gene is listed for this step.
Step 4: 3-Deoxy-D-manno-octulosonate => CMP-3-deoxy-D-manno-octulosonate. CTP + 3-Deoxy-D-manno-octulosonate <=> Diphosphate + CMP-3-deoxy-D-manno-octulosonate (R03351, EC 2.7.7.38). Catalysed by 3-deoxy-manno-octulosonate cytidylyltransferase (CMP-KDO synthetase): CTRC46_00945.

## Further reactions
  D-Mannose 6-phosphate <=> D-Mannose 1-phosphate (R01818, EC 5.4.2.8). Catalysed by phosphomannomutase: CTRC46_01520.
  N-Acetyl-alpha-D-galactosamine 1-phosphate => UDP-N-acetyl-D-galactosamine. UTP + N-Acetyl-alpha-D-galactosamine 1-phosphate <=> Diphosphate + UDP-N-acetyl-D-galactosamine (R10183, EC 2.7.7.83). Catalysed by UDP-N-acetylglucosamine/UDP-N-acetylgalactosamine diphosphorylase: CTRC46_03785.
  D-Glucose 1-phosphate => ADP-glucose. ATP + D-Glucose 1-phosphate <=> Diphosphate + ADP-glucose (R00948, EC 2.7.7.27). Catalysed by glucose-1-phosphate adenylyltransferase: CTRC46_02585.
  alpha-D-Glucose 6-phosphate <=> D-Fructose 6-phosphate (R13199, EC 5.3.1.9). Catalysed by glucose-6-phosphate isomerase: pgi (CTRC46_01975).

## Modules complete in this genome
  UDP-GlcNAc biosynthesis, prokaryotes, Fru-6P => UDP-GlcNAc (M00909)
